Streptomycin biosynthesis in Pelotomaculum thermopropionicum SI
Subsystem of Pelotomaculum_0 (cgj-tang/MAMBO_MCMC_run), a genome-scale metabolic model of Pelotomaculum thermopropionicum SI. It holds 5 reactions and 9 genes.
The model file names no subsystems; reactions are grouped by the subsystem or pathway that their identifiers have in BiGG, VMH, KEGG or MetaCyc, so a group may be only a fragment of its pathway.

1. myo-Inositol:NAD+ 2-oxidoreductase, EC 1.1.1.18
   NAD + L-Inositol <=> NADH + H+ + 2-Inosose  (cytosol_0)
   Genes: fig|370438.4.peg.1244

2. dTTP:alpha-D-glucose-1-phosphate thymidylyltransferase, EC 2.7.7.24
   Glucose-1-phosphate + TTP <=> PPi + dTDPglucose  (cytosol_0)
   Genes: (fig|370438.4.peg.2903) or (fig|370438.4.peg.1209)

3. dTDPglucose 4,6-hydro-lyase, EC 4.2.1.46
   dTDPglucose => H2O + dTDP-4-oxo-6-deoxy-D-glucose  (cytosol_0)
   Genes: (fig|370438.4.peg.2901) or (fig|370438.4.peg.1212)

4. dTDP-4-dehydro-6-deoxy-D-glucose 3,5-epimerase, EC 5.1.3.13
   dTDP-4-oxo-6-deoxy-D-glucose <=> dTDP-4-oxo-L-rhamnose  (cytosol_0)
   Genes: (fig|370438.4.peg.2902) or (fig|370438.4.peg.1210)

5. dTDP-6-deoxy-L-mannose:NADP+ 4-oxidoreductase, EC 1.1.1.133
   NADP + dTDP-rhamnose <=> NADPH + H+ + dTDP-4-oxo-L-rhamnose  (cytosol_0)
   Genes: ((fig|370438.4.peg.1211) or (fig|370438.4.peg.2900)) or ((fig|370438.4.peg.2900) or (fig|370438.4.peg.1211))